Squalene and cholesterol synthesis in Latilactobacillus curvatus
Subsystem of Latilactobacillus_curvatus_ELA204033_testmultiplegenomes (TheMEMOLab/SalmonMicrobialGenomeAtlas_SMGA), a genome-scale metabolic model of Latilactobacillus curvatus. It holds 5 reactions and 5 genes.

1. Hydroxymethylglutaryl CoA synthase, EC 2.3.3.10
   CoA + H+ + Hydroxymethylglutaryl-CoA <-> Acetoacetyl-CoA + Acetyl-CoA + H2O  (cytosol)
   Genes: Latilactobacillus_curvatus_ELA204033__testmultiplegenomes.RAST.CDS.58

2. Mevalonate Kinase (ATP) Cytosol
   ATP + (R)-mevalonate -> (R)-5-phosphonatomevalonate(3-) + ADP + H+  (cytosol)
   Genes: Latilactobacillus_curvatus_ELA204033__testmultiplegenomes.RAST.CDS.1525

3. Phosphomevalonate Kinase, Cytosol
   (R)-5-phosphonatomevalonate(3-) + ATP -> (R)-5-Diphosphomevalonate + ADP  (cytosol)
   Genes: Latilactobacillus_curvatus_ELA204033__testmultiplegenomes.RAST.CDS.1527

4. Diphosphomevalonate Decarboxylase, Cytosol
   (R)-5-Diphosphomevalonate + ATP -> ADP + CO2 + Isopentenyl diphosphate + phosphate  (cytosol)
   Genes: Latilactobacillus_curvatus_ELA204033__testmultiplegenomes.RAST.CDS.1526

5. Isopentenyl-Diphosphate D-Isomerase, EC 5.3.3.2
   Isopentenyl diphosphate <-> Dimethylallyl diphosphate  (cytosol)
   Genes: Latilactobacillus_curvatus_ELA204033__testmultiplegenomes.RAST.CDS.1528

Genes: Latilactobacillus_curvatus_ELA204033__testmultiplegenomes.RAST.CDS.1526, Latilactobacillus_curvatus_ELA204033__testmultiplegenomes.RAST.CDS.58, Latilactobacillus_curvatus_ELA204033__testmultiplegenomes.RAST.CDS.1528, Latilactobacillus_curvatus_ELA204033__testmultiplegenomes.RAST.CDS.1525, Latilactobacillus_curvatus_ELA204033__testmultiplegenomes.RAST.CDS.1527